AGORA2 Clostridium sp ASF356: Lysine metabolism
Organism: Clostridium sp ASF356
5 reactions and 4 genes.

- H2O + N6-Acetyl-LL-2,6-diaminoheptanedioate <=> LL-2,6-Diaminoheptanedioate + Acetate in the cytosol. N-acetyl-L,L-diaminopimelate deacetylase (EC 3.5.1.47), encoded by C820_RS03565.
- LL-2,6-Diaminoheptanedioate <=> meso-2,6-Diaminoheptanedioate in the cytosol. diaminopimelate epimerase (EC 5.1.1.7), encoded by C820_RS02790.
- meso-2,6-Diaminoheptanedioate + H+ => CO2 + L-lysine in the cytosol. diaminopimelate decarboxylase (EC 4.1.1.20), encoded by C820_RS02110.
- H+ + L-lysine => 1,5-Diaminopentane + CO2 in the cytosol. lysine decarboxylase (EC 4.1.1.18), encoded by C820_RS06680.
- L-2-Amino-6-oxopimelate => H2O + H+ + 2,3,4,5-Tetrahydrodipicolinate in the cytosol. L-2-Amino-6-oxopimelate conversion to 2,3,4,5-Tetrahydrodipicolinate (spontaneous), no gene assigned.

Genes: C820_RS03565, C820_RS02110, C820_RS02790, C820_RS06680